One subsystem of KBase model GCF_000212675.2, a genome-scale metabolic model of Desulfocurvibacter africanus subsp. africanus str. Walvis Bay: 45 reactions and 33 genes.
The model file names no subsystems; reactions are grouped by the subsystem or pathway that their identifiers have in BiGG, VMH, KEGG or MetaCyc, so a group may be only a fragment of its pathway.

1. inosine:phosphate alpha-D-ribosyltransferase, EC 2.4.2.1, 2.4.2.15
   Phosphate + Inosine <-> HYXN + Ribose 1-phosphate  (cytosol)
   Genes: DESAF_RS11365

2. IMP:diphosphate phospho-D-ribosyltransferase, EC 2.4.2.8
   PRPP + HYXN -> PPi + H+ + IMP  (cytosol)
   Genes: DESAF_RS10545

3. IMP:L-aspartate ligase (GDP-forming), EC 6.3.4.4
   GTP + L-Aspartate + IMP -> Phosphate + GDP + 2 H+ + Adenylosuccinate  (cytosol)
   Genes: DESAF_RS09295

4. N6-(1,2-dicarboxyethyl)AMP AMP-lyase (fumarate-forming), EC 4.3.2.2
   Adenylosuccinate <-> AMP + Fumarate  (cytosol)
   Genes: DESAF_RS12130

5. 1-(5'-Phosphoribosyl)-5-amino-4-(N-succinocarboxamide)-imidazole AMP-lyase, EC 4.3.2.2
   SAICAR <-> H+ + Fumarate + AICAR  (cytosol)
   Genes: DESAF_RS12130

6. 10-Formyltetrahydrofolate:5'-phosphoribosyl-5-amino-4-imidazolecarboxamide formyltransferase, EC 2.1.2.3
   10-Formyltetrahydrofolate + AICAR <-> Tetrahydrofolate + FAICAR  (cytosol)
   Genes: DESAF_RS09225 and DESAF_RS09280

7. 10-Formyltetrahydrofolate:5'-phosphoribosylglycinamide formyltransferase, EC 2.1.2.2
   10-Formyltetrahydrofolate + GAR <-> H+ + Tetrahydrofolate + N-Formyl-GAR  (cytosol)
   Genes: DESAF_RS05045

8. 5'-Phosphoribosylformylglycinamide:L-glutamine amido-ligase (ADP-forming), EC 6.3.5.3
   H2O + ATP + L-Glutamine + N-Formyl-GAR -> ADP + Phosphate + L-Glutamate + H+ + 5'-Phosphoribosylformylglycinamidine  (cytosol)
   Genes: DESAF_RS15895 and DESAF_RS08810

9. 2-(Formamido)-N1-(5-phosphoribosyl)acetamidine cyclo-ligase (ADP-forming), EC 6.3.3.1
   ATP + 5'-Phosphoribosylformylglycinamidine <-> ADP + Phosphate + H+ + AIR  (cytosol)
   Genes: DESAF_RS17160

10. IMP 1,2-hydrolase (decyclizing), EC 2.1.2.3, 3.5.4.10
   H2O + IMP <-> FAICAR  (cytosol)
   Genes: DESAF_RS09225 and DESAF_RS09280

11. IMP:NAD+ oxidoreductase, EC 1.1.1.205
   H2O + NAD + IMP <-> NADH + H+ + XMP  (cytosol)
   Genes: DESAF_RS16190

12. Xanthosine-5'-phosphate:L-glutamine amido-ligase (AMP-forming), EC 6.3.5.2
   H2O + ATP + L-Glutamine + XMP -> PPi + AMP + L-Glutamate + 3 H+ + GMP  (cytosol)
   Genes: DESAF_RS16185

13. ATP:GMP phosphotransferase, EC 2.7.4.8
   ATP + H+ + GMP <-> ADP + GDP  (cytosol)
   Genes: DESAF_RS10630

14. hypoxanthine:NAD+ oxidoreductase, EC 1.17.1.4
   H2O + NAD + HYXN <-> NADH + H+ + XAN  (cytosol)
   Genes: DESAF_RS12835 or (DESAF_RS10195 and DESAF_RS02040) or DESAF_RS10185 or (DESAF_RS10190 and DESAF_RS02040)

15. xanthine:NAD+ oxidoreductase, EC 1.1.1.204, 1.17.1.4
   H2O + NAD + XAN -> NADH + H+ + Urate  (cytosol)
   Genes: DESAF_RS12835 or (DESAF_RS10185 and DESAF_RS10190 and DESAF_RS10195 and DESAF_RS02040)

16. XMP:pyrophosphate phosphoribosyltransferase, EC 2.4.2.22, 2.4.2.8
   PRPP + XAN -> PPi + H+ + XMP  (cytosol)
   Genes: DESAF_RS10545 or DESAF_RS06300

17. Xanthosine:orthophosphate ribosyltransferase, EC 2.4.2.-, 2.4.2.1
   Phosphate + Xanthosine <-> XAN + Ribose 1-phosphate  (cytosol)
   Genes: DESAF_RS11365

18. guanosine:phosphate alpha-D-ribosyltransferase, EC 2.4.2.1, 2.4.2.15
   Phosphate + Guanosine <-> Guanine + Ribose 1-phosphate  (cytosol)
   Genes: DESAF_RS11365

19. GMP:diphosphate 5-phospho-alpha-D-ribosyltransferase, EC 2.4.2.22, 2.4.2.7, 2.4.2.8
   PRPP + Guanine -> PPi + H+ + GMP  (cytosol)
   Genes: DESAF_RS10545 or DESAF_RS06300

20. Deoxyguanosine:orthophosphate ribosyltransferase, EC 2.4.2.1, 2.4.2.4
   Phosphate + Deoxyguanosine <-> Guanine + deoxyribose-1-phosphate  (cytosol)
   Genes: DESAF_RS11365

21. Deoxyadenosine:orthophosphate ribosyltransferase, EC 2.4.2.1
   Phosphate + Deoxyadenosine <-> Adenine + deoxyribose-1-phosphate  (cytosol)
   Genes: DESAF_RS11365

22. Adenine aminohydrolase, EC 3.5.4.2
   H2O + H+ + Adenine -> NH3 + HYXN  (cytosol)
   Genes: DESAF_RS03975

23. Deoxyinosine:orthophosphate ribosyltransferase, EC 2.4.2.1, 2.4.2.4
   Phosphate + Deoxyinosine <-> HYXN + deoxyribose-1-phosphate  (cytosol)
   Genes: DESAF_RS11365

24. Adenosine:phosphate alpha-D-ribosyltransferase, EC 2.4.2.1
   Phosphate + Adenosine <-> Adenine + Ribose 1-phosphate  (cytosol)
   Genes: DESAF_RS11365

25. guanosine-3',5'-bis(diphosphate) 3'-diphosphohydrolase, EC 3.1.7.2
   H2O + Guanosine 3',5'-bis(diphosphate) -> PPi + GDP  (cytosol)
   Genes: DESAF_RS12265

26. ATP:AMP phosphotransferase, EC 2.7.4.3
   ATP + AMP + H+ <-> 2 ADP  (cytosol)
   Genes: DESAF_RS13850

27. 1-(5-Phospho-D-ribosyl)-5-amino-4-imidazolecarboxylate carboxy-lyase, EC 4.1.1.21
   H+ + 5'-Phosphoribosyl-4-carboxy-5-aminoimidazole -> CO2 + AIR  (cytosol)
   Genes: DESAF_RS01290 or DESAF_RS01290

28. 2'-Deoxyguanosine 5'-triphosphate:oxydized-thioredoxin 2'-oxidoreductase, EC 1.17.4.2
   GTP + trdrd -> H2O + dGTP + trdox  (cytosol)
   Genes: DESAF_RS07130

29. ATP:dGDP phosphotransferase, EC 2.7.4.6
   ATP + dGDP <-> ADP + dGTP  (cytosol)
   Genes: DESAF_RS10765

30. rxn04457
   5-Hydroxy-2-oxo-4-ureido-2,5-dihydro-1H-imidazole-5-carboxylate -> CO2 + (R)-Allantoin  (cytosol)

31. 5-phosphoribosylamine:diphosphate phospho-alpha-D-ribosyltransferase (glutamate-amidating), EC 2.4.2.14
   H2O + L-Glutamine + PRPP -> PPi + L-Glutamate + H+ + 5-Phosphoribosylamine  (cytosol)
   Genes: DESAF_RS00545

32. 5-Phospho-D-ribosylamine:glycine ligase (ADP-forming), EC 6.3.4.13
   ATP + Glycine + 5-Phosphoribosylamine -> ADP + Phosphate + H+ + GAR  (cytosol)
   Genes: DESAF_RS01300

33. ATP:GDP phosphotransferase, EC 2.7.4.6
   ATP + GDP <-> ADP + GTP  (cytosol)
   Genes: DESAF_RS10765

34. ATP:(d)GMP phosphotransferase, EC 2.7.4.12, 2.7.4.8
   ATP + H+ + dGMP <-> ADP + dGDP  (cytosol)
   Genes: DESAF_RS10630

35. 1-(5-Phosphoribosyl)-5-amino-4-carboxyimidazole:L-aspartate ligase (ADP-forming), EC 6.3.2.6
   ATP + L-Aspartate + 5'-Phosphoribosyl-4-carboxy-5-aminoimidazole -> ADP + Phosphate + H+ + SAICAR  (cytosol)
   Genes: DESAF_RS16020

36. ATP:IDP phosphotransferase, EC 2.7.4.6
   ATP + IDP <-> ADP + ITP  (cytosol)
   Genes: DESAF_RS10765

37. ADPribose ribophosphohydrolase, EC 3.6.1.-, 3.6.1.13, 3.6.1.21
   H2O + ADPribose -> AMP + 2 H+ + ribose-5-phosphate  (cytosol)
   Genes: DESAF_RS00730

38. ATP:sulfate adenylyltransferase, EC 2.7.7.4
   ATP + Sulfate <-> PPi + APS  (cytosol)
   Genes: DESAF_RS14825

39. ATP:adenylylsulfate 3'-phosphotransferase, EC 2.7.1.25
   ATP + APS <-> ADP + 3-phosphoadenylylsulfate + H+  (cytosol)
   Genes: DESAF_RS14870 and DESAF_RS18965

40. ATP:GTP 3'-diphosphotransferase, EC 2.7.6.5
   ATP + GTP <-> AMP + 2 H+ + Guanosine 5'-triphosphate,3'-diphosphate  (cytosol)
   Genes: DESAF_RS12265

41. ATP diphosphate-lyase (cyclizing; 3',5'-cyclic-AMP-forming), EC 4.6.1.1
   ATP -> PPi + H+ + cAMP  (cytosol)
   Genes: DESAF_RS13870 or DESAF_RS13870

42. ATP:dAMP phosphotransferase, EC 2.7.4.11, 2.7.4.3
   ATP + H+ + dAMP <-> ADP + dADP  (cytosol)
   Genes: DESAF_RS13850

43. ATP:dADP phosphotransferase, EC 2.7.4.6
   ATP + dADP <-> ADP + dATP  (cytosol)
   Genes: DESAF_RS10765

44. 2'-Deoxyadenosine 5'-triphosphate:oxydized-thioredoxin 2'-oxidoreductase, EC 1.17.4.2
   ATP + trdrd -> H2O + dATP + trdox  (cytosol)
   Genes: DESAF_RS07130

45. ATP:adenosine 5'-phosphotransferase, EC 2.7.1.20, 2.7.1.74
   ATP + Adenosine -> ADP + AMP + H+  (cytosol)

Genes: DESAF_RS10545, DESAF_RS11365, DESAF_RS12130, DESAF_RS12835, DESAF_RS10195, DESAF_RS02040, DESAF_RS10185, DESAF_RS10190, DESAF_RS14870, DESAF_RS18965, DESAF_RS12265, DESAF_RS13850, DESAF_RS03975, DESAF_RS01290, DESAF_RS16185, DESAF_RS07130, DESAF_RS00545, DESAF_RS10765, DESAF_RS09295, DESAF_RS10630, DESAF_RS06300, DESAF_RS16020, DESAF_RS09225, DESAF_RS09280, DESAF_RS00730, DESAF_RS01300, DESAF_RS14825, DESAF_RS13870, DESAF_RS17160, DESAF_RS16190, DESAF_RS15895, DESAF_RS08810, DESAF_RS05045

Subsystem: Purine metabolism